Glutathione metabolism in Gluconobacter oxydans 621H
Subsystem of KBase model GCF_000011685.1, a genome-scale metabolic model of Gluconobacter oxydans 621H. It holds 5 reactions and 11 genes.
The model file names no subsystems; reactions are grouped by the subsystem or pathway that their identifiers have in BiGG, VMH, KEGG or MetaCyc, so a group may be only a fragment of its pathway.

reaction | equation | compartment | EC | gene rule | PMID
rxn00351_c0: gamma-L-Glutamyl-L-cysteine:glycine ligase (ADP-forming) | ATP + Glycine + gamma-Glutamylcysteine → ADP + Phosphate + GSH + H+ | cytosol | 6.3.2.3 | GOX_RS10560 | -
rxn00350_c0: glutathione gamma-glutamylaminopeptidase | H2O + GSH ⇌ L-Glutamate + Cys-Gly | cytosol | 2.3.2.2, 3.4.19.13 | GOX_RS04135 and GOX_RS07665 and GOX_RS03750 and GOX_RS08895 | -
rxn00646_c0: L-Glutamate:L-cysteine gamma-ligase (ADP-forming) | ATP + L-Glutamate + L-Cysteine → ADP + Phosphate + H+ + gamma-Glutamylcysteine | cytosol | 6.3.2.2 | GOX_RS11155 | -
rxn00650_c0: L-cysteinylglycine dipeptidase | H2O + Cys-Gly ⇌ Glycine + L-Cysteine | cytosol | 3.4.11.1, 3.4.11.2, 3.4.11.23 | GOX_RS04140 or GOX_RS02620 or GOX_RS03855 or GOX_RS10860 | -
rxn00086_c0: glutathione:NADP+ oxidoreductase | NADP + 2 GSH ⇌ NADPH + H+ + Oxidized glutathione | cytosol | 1.6.4.2, 1.8.1.7 | GOX_RS10070 | -

Genes: GOX_RS10560, GOX_RS11155, GOX_RS04140, GOX_RS02620, GOX_RS03855, GOX_RS10860, GOX_RS04135, GOX_RS07665, GOX_RS03750, GOX_RS08895, GOX_RS10070